Methionine Metabolism in Ruminococcus bicirculans 80 3
Subsystem of EMBL GEMs Ruminococcus bicirculans 80 3, a genome-scale metabolic model of Ruminococcus bicirculans 80 3. It holds 11 reactions and 11 genes.
The model file names no subsystems; reactions are grouped by the subsystem or pathway that their identifiers have in BiGG, VMH, KEGG or MetaCyc, so a group may be only a fragment of its pathway.

- Acetyl-CoA + L-Homoserine <-> CoA + O Acetyl L homoserine in the cytosol. Homoserine O trans acetylase (EC 2.3.1.31), encoded by WP_038670705.1 or WP_038671664.1.
- Hydrogen sulfide + O Acetyl L homoserine -> Acetate + H+ + L-Homocysteine in the cytosol. O acetylhomoserine  thiol  lyase (EC 2.5.1.49), encoded by WP_038670705.1 or WP_038672257.1 or WP_038672498.1.
- S-Adenosyl-L-homocysteine + H2O <-> Adenosine + L-Homocysteine in the cytosol. Adenosylhomocysteinase (EC 3.3.1.1), encoded by WP_022286771.1.
- 5-Methyltetrahydrofolate + L-Homocysteine -> H+ + L-Methionine + 5,6,7,8-Tetrahydrofolate in the cytosol. Methionine synthase (EC 2.1.1.13), encoded by WP_038671108.1 or WP_038671937.1 or WP_051706817.1.
- ATP + H2O + L-Methionine -> S-Adenosyl-L-methionine + Phosphate + Diphosphate in the cytosol. Methionine adenosyltransferase (EC 2.5.1.6), encoded by WP_038671975.1.
- S-Adenosyl-L-methionine + Cytosine <-> S-Adenosyl-L-homocysteine + H+ + 5-Methylcytosine in the cytosol. Cytosine 5 methyltransferase (EC 2.1.1.37), encoded by WP_038670483.1.
- 5-Methyltetrahydrofolate + L-Homocysteine -> L-Methionine + 5,6,7,8-Tetrahydrofolate in the cytosol. METS (EC 2.1.1.13), encoded by WP_038671108.1.
- L-Homoserine + Succinyl-CoA -> CoA + O-Succinyl-L-homoserine in the cytosol. Homoserine O-succinyltransferase (EC 2.3.1.46), encoded by WP_038671664.1.
- L-Cysteine + O-Succinyl-L-homoserine -> L-Cystathionine + H+ + Succinate in the cytosol. O-succinylhomoserine lyase (L-cysteine) (EC 2.5.1.48), encoded by WP_038672498.1.
- L-Cystathionine + H2O -> 2-Oxobutanoate + L-Cysteine + Ammonium in the cytosol. Cystathionine g lyase (EC 4.4.1.1), encoded by WP_038671694.1.
- Hydrogen sulfide + O-Succinyl-L-homoserine -> H+ + L-Homocysteine + Succinate in the cytosol. O-succinylhomoserine lyase (H2S) (EC 2.5.1.48), encoded by WP_038670705.1.

Genes: WP_022286771.1, WP_038670705.1, WP_038672257.1, WP_038672498.1, WP_038671694.1, WP_038670483.1, WP_038671664.1, WP_038671975.1, WP_038671108.1, WP_038671937.1, WP_051706817.1